One subsystem of 2702.489 (emmamglass/bacterialvaginosis_interactions), a genome-scale metabolic model of Gardnerella vaginalis: 3 reactions and 2 genes.
The model file names no subsystems; reactions are grouped by the subsystem or pathway that their identifiers have in BiGG, VMH, KEGG or MetaCyc, so a group may be only a fragment of its pathway.
The model names genes by KEGG entries, such as gvh:HMPREF9231_0976. These are probably homologs, not this organism's own genes.

1. Acetate Kinase (Ec:2.7.2.1), EC 2.7.2.15
   ATP + Acetate <-> ADP + Acetylphosphate  (cytosol)
   Genes: gvh:HMPREF9231_0976

2. Acetyl-Coa:Phosphate Acetyltransferase, EC 2.3.1.8
   Phosphate + Acetyl-CoA <-> CoA + Acetylphosphate  (cytosol)
   Genes: gvh:HMPREF9231_0975

3. Cysteamine:oxygen oxidoreductase, EC 1.13.11.19
   Cysteamine + O2 <-> Hypotaurine + H+  (cytosol)

Genes: gvh:HMPREF9231_0976, gvh:HMPREF9231_0975

Subsystem: Taurine and hypotaurine metabolism